Oxidative phosphorylation - Burkholderia sp. CCGE1003
KEGG pathway bgf00190
Organism: Burkholderia sp. CCGE1003 (Prokaryotes > Bacteria > Betaproteobacteria > Burkholderia)
Derived from the reference map by orthology, which does not show that the pathway is active here.
Class: Metabolism > Energy metabolism

[Reactions]
- Succinate + Quinone => Fumarate + Hydroquinone. Quinone + Succinate <=> Hydroquinone + Fumarate (R02164, EC 1.3.5.1). Catalysed by succinate dehydrogenase flavoprotein subunit: BC1003_4497, BC1003_4604; succinate dehydrogenase iron-sulfur subunit: BC1003_4498, BC1003_4603; succinate dehydrogenase cytochrome b subunit: BC1003_4495, BC1003_4606; succinate dehydrogenase membrane anchor subunit: BC1003_4496, BC1003_4605.
- Ubiquinone + NADH + H+ => Ubiquinol + NAD+. Ubiquinone + NADH + H+ + 4 H+ <=> Ubiquinol + NAD+ + 4 H+ (R11945, EC 7.1.1.2). Catalysed by NADH-quinone oxidoreductase subunit A: BC1003_2320; NADH-quinone oxidoreductase subunit B: BC1003_2319; NADH-quinone oxidoreductase subunit C: BC1003_2318; NADH-quinone oxidoreductase subunit D: BC1003_2317; NADH-quinone oxidoreductase subunit E: BC1003_2316; NADH-quinone oxidoreductase subunit F: BC1003_2315; NADH-quinone oxidoreductase subunit G: BC1003_2314; NADH-quinone oxidoreductase subunit H: BC1003_2313; NADH-quinone oxidoreductase subunit I: BC1003_2312; NADH-quinone oxidoreductase subunit J: BC1003_2311; NADH-quinone oxidoreductase subunit K: BC1003_2310; NADH-quinone oxidoreductase subunit L: BC1003_2309; NADH-quinone oxidoreductase subunit M: BC1003_2308, BC1003_5850; NADH-quinone oxidoreductase subunit N: BC1003_2307.

[Other genes on the map]
- BC1003_4546: NADH dehydrogenase [K03885; EC 1.6.5.9]
- BC1003_5584: FAD-dependent pyridine nucleotide-disulfide oxidoreductase [K03885; EC 1.6.5.9]
- BC1003_3144: ubiquinol-cytochrome c reductase, iron-sulfur subunit [K00411; EC 7.1.1.8]
- BC1003_3143: Cytochrome b/b6 domain protein [K00412]
- BC1003_3142: cytochrome c1 [K00413]
- BC1003_0288: protoheme IX farnesyltransferase [K02257; EC 2.5.1.141]
- BC1003_3979: cytochrome o ubiquinol oxidase subunit IV [K02300]
- BC1003_0283: cytochrome c oxidase subunit III [K02276; EC 7.1.1.9]
- BC1003_4036: cytochrome c oxidase subunit III [K02276; EC 7.1.1.9]
- BC1003_0279: cytochrome c oxidase, subunit I [K02274; EC 7.1.1.9]
- BC1003_0342: cytochrome c oxidase subunit I [K02274; EC 7.1.1.9]
- BC1003_5141: cytochrome c oxidase, subunit I [K15408; EC 7.1.1.9]
- BC1003_4035: cytochrome c oxidase, subunit I [K15408; EC 7.1.1.9]
- BC1003_0278: cytochrome c oxidase, subunit II [K02275; EC 7.1.1.9]
- BC1003_0343: cytochrome c oxidase subunit II [K02275; EC 7.1.1.9]
- BC1003_4034: cytochrome c oxidase, subunit II [K02275; EC 7.1.1.9]
- BC1003_5140: cytochrome c oxidase, subunit II [K02275; EC 7.1.1.9]
- BC1003_0281: cytochrome c oxidase assembly protein CtaG/Cox11 [K02258]
- BC1003_0287: cytochrome oxidase assembly [K02259; EC 1.17.99.9]
- BC1003_3980: cytochrome o ubiquinol oxidase, subunit III [K02299]
- BC1003_3981: cytochrome o ubiquinol oxidase, subunit I [K02298; EC 7.1.1.3]
- BC1003_3982: ubiquinol oxidase, subunit II [K02297; EC 7.1.1.3]
- BC1003_3895: cytochrome bd ubiquinol oxidase subunit I [K00425; EC 7.1.1.7]
- BC1003_4045: cytochrome bd ubiquinol oxidase subunit I [K00425; EC 7.1.1.7]
- BC1003_5682: cytochrome bd ubiquinol oxidase subunit I [K00425; EC 7.1.1.7]
- BC1003_3896: cytochrome d ubiquinol oxidase, subunit II [K00426; EC 7.1.1.7]
- BC1003_4046: cytochrome d ubiquinol oxidase, subunit II [K00426; EC 7.1.1.7]
- BC1003_5681: cytochrome d ubiquinol oxidase, subunit II [K00426; EC 7.1.1.7]
- BC1003_0161: cytochrome c class I [K08738]
- BC1003_0849: cytochrome c class I [K08738]
- BC1003_1363: putative cytochrome c552 [K08738]
- BC1003_1752: ATP synthase F1, alpha subunit [K02111; EC 7.1.2.2, 7.2.2.1]
- BC1003_3450: ATP synthase F1, alpha subunit [K02111; EC 7.1.2.2, 7.2.2.1]
- BC1003_1759: ATP synthase F1, beta subunit [K02112; EC 7.1.2.2, 7.2.2.1]
- BC1003_3448: ATP synthase F1, beta subunit [K02112; EC 7.1.2.2, 7.2.2.1]
- BC1003_1751: H+transporting two-sector ATPase gamma subunit [K02115]
- BC1003_3449: ATP synthase F1, gamma subunit [K02115]
- BC1003_3451: ATP synthase F1, delta subunit [K02113]
- BC1003_1758: ATPase, F1 complex, delta/epsilon subunit-like protein [K02114]
- BC1003_3447: ATP synthase F1, epsilon subunit [K02114]
- BC1003_1755: ATP synthase F0, A subunit [K02108]
- BC1003_3454: ATP synthase F0, A subunit [K02108]
- BC1003_1753: H+-transporting two-sector ATPase, B/B' subunit [K02109]
- BC1003_3452: ATP synthase F0, B subunit [K02109]
- BC1003_1754: ATP synthase F0, C subunit [K02110]
- BC1003_3453: ATP synthase F0, C subunit [K02110]
- BC1003_0926: Inorganic diphosphatase [K01507; EC 3.6.1.1]
- BC1003_2461: Polyphosphate kinase [K00937; EC 2.7.4.1]
- BC1003_5097: protein of unknown function DUF344 [K22468; EC 2.7.4.34]

[Modules complete in this genome]
- NADH:quinone oxidoreductase, prokaryotes (M00144)
- Succinate dehydrogenase, prokaryotes (M00149)
- Cytochrome bc1 complex respiratory unit (M00151)
- Cytochrome c oxidase, prokaryotes (M00155)
- Cytochrome o ubiquinol oxidase (M00417)
- F-type ATPase, prokaryotes and chloroplasts (M00157)
